Glyoxylate and dicarboxylate metabolism in Campylobacter jejuni subsp jejuni D2600
Subsystem of AGORA2 Campylobacter jejuni subsp jejuni D2600, a genome-scale metabolic model of Campylobacter jejuni subsp jejuni D2600, version 2.01. It holds 8 reactions and 11 genes.

1. Formate Dehydrogenase (FDH), EC 1.2.1.2
   Formate + Nicotinamide adenine dinucleotide → Carbon dioxide + Nicotinamide adenine dinucleotide - reduced  (cytosol)
   Genes: KY3_RS07985

2. Formamide hydro-lyase (FORAHL)
   Formamide ⇌ hydrogen cyanide + Water  (cytosol)
   Genes: KY3_RS06040 or KY3_RS06045

3. Glycolaldehyde Dehydrogenase (GCALDD), EC 1.2.1.21
   glycolaldehyde + Water + Nicotinamide adenine dinucleotide → glycolate + 2 proton + Nicotinamide adenine dinucleotide - reduced  (cytosol)
   Genes: KY3_RS08570 or KY3_RS06070

4. Glycolate oxidase (GLYCTO1), EC 1.1.3.15
   glycolate + O2 → glyoxylate + Hydrogen peroxide  (cytosol)
   Genes: KY3_RS01510

5. Glyoxylate Oxidase (GLXO1)
   glyoxylate + Water + Nicotinamide adenine dinucleotide → 2 proton + Nicotinamide adenine dinucleotide - reduced + oxalate(2-)  (cytosol)
   Genes: WP_002868187.1 or WP_002868188.1

6. Glyoxylate:NADP+ oxidoreductase (CoA-oxalylating) (GLXOR)
   Coenzyme A + glyoxylate + Nicotinamide adenine dinucleotide phosphate ⇌ Nicotinamide adenine dinucleotide phosphate - reduced + oxalyl-CoA  (cytosol)
   Genes: WP_002803271.1 or WP_002868030.1

7. Glycoaldehyde:CO2 ligase (GCALDL), EC 4.1.1.40
   Carbon dioxide + glycolaldehyde → proton + 3-hydroxypyruvate  (cytosol)
   Genes: KY3_RS03675

8. (S)-2-Hydroxy-acid:oxygen 2-oxidoreductase (HAOR)
   O2 + (S)-2-Hydroxy acid ⇌ 2-Oxocarboxylate + Hydrogen peroxide  (cytosol)
   Genes: KY3_RS01510

Genes: KY3_RS07985, KY3_RS06040, KY3_RS06045, KY3_RS08570, KY3_RS06070, KY3_RS03675, WP_002868187.1, WP_002868188.1, WP_002803271.1, WP_002868030.1, KY3_RS01510